A KEGG organism pathway
Organism: Stenotrophomonas sp. 169 (Prokaryotes > Bacteria > other Gammaproteobacteria > Stenotrophomonas)
The steps and any description are KEGG's general ones. This genome's genes are matched to them by orthology.
Only part of this genome's gene assignments is listed here.

## Reaction sequence 1
1) 5-Phospho-alpha-D-ribose 1-diphosphate <=> 1-(5-Phospho-D-ribosyl)-ATP. 1-(5-Phospho-D-ribosyl)-ATP + Diphosphate <=> ATP + 5-Phospho-alpha-D-ribose 1-diphosphate (R01071, EC 2.4.2.17). Catalysed by ATP phosphoribosyltransferase: ICJ04_10435.
2) 1-(5-Phospho-D-ribosyl)-ATP => Phosphoribosyl-AMP. 1-(5-Phospho-D-ribosyl)-ATP + H2O <=> Phosphoribosyl-AMP + Diphosphate (R04035, EC 3.6.1.31). Catalysed by phosphoribosyl-AMP cyclohydrolase / phosphoribosyl-ATP pyrophosphohydrolase: ICJ04_10400.
3) Phosphoribosyl-AMP => 5-(5-Phospho-D-ribosylaminoformimino)-1-(5-phosphoribosyl)-imidazole-4-carboxamide. Phosphoribosyl-AMP + H2O <=> 5-(5-Phospho-D-ribosylaminoformimino)-1-(5-phosphoribosyl)-imidazole-4-carboxamide (R04037, EC 3.5.4.19). Catalysed by phosphoribosyl-AMP cyclohydrolase / phosphoribosyl-ATP pyrophosphohydrolase: ICJ04_10400.
4) 5-(5-Phospho-D-ribosylaminoformimino)-1-(5-phosphoribosyl)-imidazole-4-carboxamide <=> N-(5'-Phospho-D-1'-ribulosylformimino)-5-amino-1-(5''-phospho-D-ribosyl)-4-imidazolecarboxamide (R04640, EC 5.3.1.16). Catalysed by phosphoribosylformimino-5-aminoimidazole carboxamide ribotide isomerase: hisA (ICJ04_10410).
5) N-(5'-Phospho-D-1'-ribulosylformimino)-5-amino-1-(5''-phospho-D-ribosyl)-4-imidazolecarboxamide => D-erythro-1-(Imidazol-4-yl)glycerol 3-phosphate. N-(5'-Phospho-D-1'-ribulosylformimino)-5-amino-1-(5''-phospho-D-ribosyl)-4-imidazolecarboxamide + L-Glutamine <=> D-erythro-1-(Imidazol-4-yl)glycerol 3-phosphate + 1-(5'-Phosphoribosyl)-5-amino-4-imidazolecarboxamide + L-Glutamate (R04558, EC 4.3.2.10). Catalysed by imidazole glycerol-phosphate synthase subunit HisF: hisF (ICJ04_10405); imidazole glycerol-phosphate synthase subunit HisH: hisH (ICJ04_10415).
6) D-erythro-1-(Imidazol-4-yl)glycerol 3-phosphate => 3-(Imidazol-4-yl)-2-oxopropyl phosphate. D-erythro-1-(Imidazol-4-yl)glycerol 3-phosphate <=> 3-(Imidazol-4-yl)-2-oxopropyl phosphate + H2O (R03457, EC 4.2.1.19). Catalysed by imidazoleglycerol-phosphate dehydratase / histidinol-phosphatase: hisB (ICJ04_10420).
7) 3-(Imidazol-4-yl)-2-oxopropyl phosphate <=> L-Histidinol phosphate. L-Histidinol phosphate + 2-Oxoglutarate <=> 3-(Imidazol-4-yl)-2-oxopropyl phosphate + L-Glutamate (R03243, EC 2.6.1.9). Catalysed by histidinol-phosphate aminotransferase: ICJ04_10425.
8) L-Histidinol phosphate => L-Histidinol. L-Histidinol phosphate + H2O <=> L-Histidinol + Orthophosphate (R03013, EC 3.1.3.15). Catalysed by imidazoleglycerol-phosphate dehydratase / histidinol-phosphatase: hisB.
9) L-Histidinol => L-Histidinal. L-Histidinol + NAD+ <=> L-Histidinal + NADH + H+ (R03012, EC 1.1.1.23). Catalysed by histidinol dehydrogenase: hisD (ICJ04_10430).
10) L-Histidinal => L-Histidine. L-Histidinal + H2O + NAD+ <=> L-Histidine + NADH + H+ (R01163, EC 1.1.1.23). Catalysed by histidinol dehydrogenase: hisD.

## Reaction sequence 2
1) L-Histidine => Urocanate. L-Histidine <=> Urocanate + Ammonia (R01168, EC 4.3.1.3). Catalysed by histidine ammonia-lyase: hutH (ICJ04_07875), ICJ04_17355.
2) Urocanate => 4-Imidazolone-5-propanoate. 4-Imidazolone-5-propanoate <=> Urocanate + H2O (R02914, EC 4.2.1.49). Catalysed by urocanate hydratase: ICJ04_07865.
3) 4-Imidazolone-5-propanoate => N-Formimino-L-glutamate. 4-Imidazolone-5-propanoate + H2O <=> N-Formimino-L-glutamate (R02288, EC 3.5.2.7). Catalysed by imidazolonepropionase: ICJ04_07880.
4) N-Formimino-L-glutamate => N-Formyl-L-glutamate. N-Formimino-L-glutamate + H2O <=> N-Formyl-L-glutamate + Ammonia (R02286, EC 3.5.3.13). Catalysed by formimidoylglutamate deiminase: ICJ04_07885.
5) N-Formyl-L-glutamate => L-Glutamate. N-Formyl-L-glutamate + H2O <=> Formate + L-Glutamate (R00525, EC 3.5.1.68). Catalysed by N-formylglutamate deformylase: hutG (ICJ04_07870).

## Further reactions
  L-Glutamate + L-Cysteine => gamma-L-Glutamyl-L-cysteine. ATP + L-Glutamate + L-Cysteine <=> ADP + Orthophosphate + gamma-L-Glutamyl-L-cysteine (R00894, EC 6.3.2.2). Catalysed by glutamate---cysteine ligase: ICJ04_03605.
  L-Histidine => Hercynine. L-Histidine + 3 S-Adenosyl-L-methionine + H+ <=> Hercynine + 3 S-Adenosyl-L-homocysteine (R01169, EC 2.1.1.44). Catalysed by L-histidine Nalpha-methyltransferase: egtD (ICJ04_17985).

The pathway described above: Histidine metabolism - Stenotrophomonas sp. 169
KEGG pathway steq00340
Class: Metabolism > Amino acid metabolism

## Modules complete in this genome
  Histidine biosynthesis, PRPP => histidine (M00026)
  Histidine degradation, histidine => N-formiminoglutamate => glutamate (M00045)
